KBase model GCF_000017005.1: Fatty Acid Degradation
Organism: Streptococcus gordonii str. Challis substr. CH1
3 reactions and 1 gene.
The model file names no subsystems; reactions are grouped by the subsystem or pathway that their identifiers have in BiGG, VMH, KEGG or MetaCyc, so a group may be only a fragment of its pathway.

1. acyl-CoA dehydrogenase (octanoyl-CoA)
   NADH + H+ + (2E)-Octenoyl-CoA → NAD + Octanoyl-CoA  (cytosol)
   Genes: SGO_RS08260

2. acyl-CoA dehydrogenase (tetradecanoyl-CoA)
   NADH + H+ + (2E)-Tetradecenoyl-CoA → NAD + Myristoyl-CoA  (cytosol)
   Genes: SGO_RS08260

3. Acetyl-CoA:acetyl-CoA C-acetyltransferase, EC 2.3.1.9
   2 Acetyl-CoA → CoA + Acetoacetyl-CoA  (cytosol)